One subsystem of GCA_030284685.1 (dienerlab/2026_strain_course), a genome-scale metabolic model of an organism or community that the file does not name: 13 reactions and 3 genes.

1. thymidine:phosphate deoxy-alpha-D-ribosyltransferase, EC 2.4.2.2, 2.4.2.4
   Phosphate + Thymidine <-> Thymine + deoxyribose-1-phosphate  (cytosol)
   Genes: JASUZV010000001_1_67
   KEGG R01570; MetaNetX MNXR104887

2. Deoxyguanosine:orthophosphate ribosyltransferase, EC 2.4.2.1
   Phosphate + Deoxyguanosine <-> Guanine + deoxyribose-1-phosphate  (cytosol)
   Genes: JASUZV010000001_1_67 or JASUZV010000003_1_50 or JASUZV010000003_1_53
   KEGG R01969; MetaNetX MNXR103346

3. deoxyuridine:orthophosphate 2-deoxy-D-ribosyltransferase, EC 2.4.2.1
   Phosphate + Deoxyuridine <-> Uracil + deoxyribose-1-phosphate  (cytosol)
   Genes: JASUZV010000001_1_67 or JASUZV010000003_1_50 or JASUZV010000003_1_53
   KEGG R02484; MetaNetX MNXR97818

4. Uridine:phosphate alpha-D-ribosyltransferase, EC 2.4.2.2, 2.4.2.4
   Phosphate + Uridine <-> Uracil + Ribose 1-phosphate  (cytosol)
   Genes: JASUZV010000001_1_67
   KEGG R01876; MetaNetX MNXR103377

5. Cytidine:orthophosphate alpha-D-ribosyltransferase, EC 2.4.2.2, 2.4.2.4
   Phosphate + Cytidine <-> Ribose 1-phosphate + Cytosine  (cytosol)
   Genes: JASUZV010000001_1_67
   KEGG R02296; MetaNetX MNXR103376

6. 5-fluorouridine:phosphate alpha-D-ribosyltransferase, EC 2.4.2.3, 2.4.2.2
   Ribose 1-phosphate + 5-FU <-> Phosphate + 5-Fluorouridine  (cytosol)
   Genes: JASUZV010000001_1_67
   KEGG R08229; MetaNetX MNXR111790

7. Deoxyinosine:orthophosphate ribosyltransferase, EC 2.4.2.1
   Phosphate + Deoxyinosine <-> HYXN + deoxyribose-1-phosphate  (cytosol)
   Genes: JASUZV010000001_1_67 or JASUZV010000003_1_50 or JASUZV010000003_1_53
   KEGG R02748; MetaNetX MNXR103348

8. 5-fluorodeoxyuridine:phosphate deoxy-alpha-D-ribosyltransferase, EC 2.4.2.2, 2.4.2.4
   deoxyribose-1-phosphate + 5-FU <-> Phosphate + Floxuridine  (cytosol)
   Genes: JASUZV010000001_1_67
   KEGG R08230; MetaNetX MNXR111791

9. Cytidine aminohydrolase, EC 3.5.4.5
   H2O + H+ + Cytidine -> NH3 + Uridine  (cytosol)
   KEGG R01878; MetaNetX MNXR97039

10. Pyrimidine-nucleoside:orthophosphate alpha-D-ribosyltransferase, EC 2.4.2.2, 2.4.2.4
   Phosphate + N-D-Ribosylpyrimidine -> H+ + Ribose 1-phosphate + Pyrimidine  (cytosol)
   Genes: JASUZV010000001_1_67
   KEGG R02298; MetaNetX MNXR107431

11. Deoxycytidine aminohydrolase, EC 3.5.4.5
   H2O + H+ + Deoxycytidine -> NH3 + Deoxyuridine  (cytosol)
   KEGG R02485; MetaNetX MNXR97207

12. 5'-deoxy-5-fluorocytidine aminohydrolase, EC 3.5.4.5
   H2O + H+ + 5'-Deoxy-5-fluorocytidine -> NH3 + Doxifluridine  (cytosol)
   KEGG R08221; MetaNetX MNXR111785

13. 5'-deoxy-5-fluorouridine:phosphate deoxy-alpha-D-ribosyltransferase, EC 2.4.2.2, 2.4.2.4
   Phosphate + Doxifluridine <-> 5-FU + 5-Deoxyribose-1-phosphate  (cytosol)
   Genes: JASUZV010000001_1_67
   KEGG R08222; MetaNetX MNXR111786

Genes: JASUZV010000001_1_67, JASUZV010000003_1_50, JASUZV010000003_1_53

Subsystem: pyrimidine deoxyribonucleosides degradation